Path2Models BMID000000140819: Galactose metabolism
Organism: Rhodopseudomonas palustris (strain TIE-1)
17 reactions and 13 genes.
The model assigns no subsystems; reactions are grouped by the KEGG pathway of their KEGG reaction, so a group may be only a fragment of its pathway. Arrows are two-way because the pipeline did not curate directions.

1. alpha-D-Glucose 1-phosphate 1,6-phosphomutase, EC 5.4.2.10, 5.4.2.2, 5.4.2.5, 5.4.2.6, 5.4.2.8
   alpha-D-glucose 6-phosphate(2-) <-> alpha-D-glucose 1-phosphate(2-)  (intracellular)
   Genes: Rpal_1671 or Rpal_3744 or MetaCyc_GHPC_1686_MONOMER or MetaCyc_GHPC_3781_MONOMER

2. UTP:alpha-D-glucose-1-phosphate uridylyltransferase, EC 2.7.7.9
   H(+) + diphosphate(3-) + UDP-D-glucose(2-) <-> H(+) + UTP (3-) + alpha-D-glucose 1-phosphate(2-)  (intracellular)
   Genes: Rpal_0955 or MetaCyc_GHPC_967_MONOMER

3. UTP:D-Tagatose 6-phosphate 1-phosphotransferase, EC 2.7.1.11
   2 H(+) + D-tagatose 1,6-bisphosphate + UDP <-> UTP (3-) + D-tagatofuranose 6-phosphate(2-)  (intracellular)
   Genes: Rpal_0383

4. ATP:D-tagatose-6-phosphate 1-phosphotransferase, EC 2.7.1.11, 2.7.1.144, 2.7.1.145, 2.7.1.56
   H(+) + D-tagatose 1,6-bisphosphate + ADP <-> ATP + D-tagatofuranose 6-phosphate(2-)  (intracellular)
   Genes: Rpal_0383

5. CTP:D-Tagatose 6-phosphate 1-phosphotransferase, EC 2.7.1.11
   2 H(+) + D-tagatose 1,6-bisphosphate + CDP <-> CTP(3-) + D-tagatofuranose 6-phosphate(2-)  (intracellular)
   Genes: Rpal_0383

6. ITP:D-Tagatose 6-phosphate 1-phosphotransferase, EC 2.7.1.11
   2 H(+) + D-tagatose 1,6-bisphosphate + IDP <-> ITP(3-) + D-tagatofuranose 6-phosphate(2-)  (intracellular)
   Genes: Rpal_0383

7. Raffinose galactohydrolase, EC 3.2.1.22
   H2O + raffinose <-> sucrose + D-galactopyranose  (intracellular)
   Genes: Rpal_0382

8. R03634, EC 3.2.1.22
   raffinose + D-galactopyranose <-> stachyose + H2O  (intracellular)
   Genes: Rpal_0382

9. R05549, EC 3.2.1.22
   melibiose + D-galactopyranose <-> manninotriose + H2O  (intracellular)
   Genes: Rpal_0382

10. Galactosylglycerol galactohydrolase, EC 3.2.1.22
   H2O + 3-beta-D-galactosyl-sn-glycerol <-> alditol + D-galactopyranose  (intracellular)
   Genes: Rpal_0382

11. Epimelibiose galactohydrolase, EC 3.2.1.22
   H2O + Epimelibiose <-> D-mannopyranose + D-galactopyranose  (intracellular)
   Genes: Rpal_0382

12. Melibiitol galactohydrolase, EC 3.2.1.22
   H2O + 1-O-β-D-glucopyranosyl-D-mannitol <-> D-glucitol + D-galactopyranose  (intracellular)
   Genes: Rpal_0382

13. 3-O-alpha-D-Galactosyl-1D-myo-inositol galactohydrolase, EC 3.2.1.22
   H2O + alpha-D-galactosyl-(1->3)-1D-myo-inositol <-> myo-inositol + D-galactopyranose  (intracellular)
   Genes: Rpal_0382

14. melibiose galactohydrolase, EC 3.2.1.20, 3.2.1.22
   melibiose + H2O <-> D-glucopyranose + D-galactopyranose  (intracellular)
   Genes: Rpal_0382

15. sucrose glucohydrolase, EC 3.2.1.10, 3.2.1.20, 3.2.1.26, 3.2.1.48
   sucrose + H2O <-> beta-D-fructofuranose + D-glucopyranose  (intracellular)
   Genes: Rpal_5242

16. UDP-glucose 4-epimerase, EC 5.1.3.2
   UDP-D-glucose(2-) <-> UDP-alpha-D-galactose  (intracellular)
   Genes: Rpal_4513 or Rpal_5062 or MetaCyc_GHPC_4556_MONOMER or MetaCyc_GHPC_5115_MONOMER

17. UDP-D-galactopyranose furanomutase, EC 5.4.99.9
   UDP-alpha-D-galactose <-> UDP-alpha-D-galactofuranose  (intracellular)